AGORA2 Cronobacter sakazakii SP291: genome-scale metabolic model of Cronobacter sakazakii SP291 (version 2.01)
AGORA2 reconstructs the metabolism of human-associated microbes: drafts from KBase/ModelSEED refined with the DEMETER pipeline (Heinken et al. 2023, PMID 36658342).

The model has 2237 reactions, 2057 metabolites and 1320 genes. Metabolites by compartment: cytosol 1669, extracellular space 194, periplasm 194.

Subsystems (reactions, genes):
- Transport, periplasmatic: 413, 0
- Exchange/demand reaction: 211, 110
- Glycerophospholipid metabolism: 204, 69
- Fatty acid synthesis: 124, 20
- Nucleotide interconversion: 84, 64
- Arginine and proline metabolism: 42, 70
- Glycolysis/gluconeogenesis: 38, 68
- Cell wall biosynthesis: 38, 37
- Valine, leucine, and isoleucine metabolism: 35, 36
- Methionine and cysteine metabolism: 35, 45
- Pyruvate metabolism: 33, 59
- Xenobiotics metabolism: 33, 36
- Reactions with no subsystem: 31, 16
- Lipopolysaccharide biosynthesis: 30, 29
- Flavonoid, isoflavonoid, and polyphenol metabolism: 29, 26
- Pentose and glucuronate interconversions: 28, 47
- Folate metabolism: 28, 29
- Starch and sucrose metabolism: 27, 39
- Citric acid cycle: 26, 38
- Fructose and mannose metabolism: 25, 47
- Pentose phosphate pathway: 25, 41
- Ubiquinone and other terpenoid-quinone biosynthesis: 24, 17
- Pyrimidine synthesis: 23, 19
- Glycine, serine, alanine, and threonine metabolism: 22, 39
- Terpenoid backbone biosynthesis: 22, 20
- NAD metabolism: 21, 25
- Aminosugar metabolism: 20, 28
- Biotin metabolism: 19, 13
- Miscellaneous: 19, 37
- Fatty acid oxidation: 18, 19
- Peptide metabolism: 18, 5
- Pyrimidine catabolism: 16, 18
- Tryptophan metabolism: 16, 24
- Lysine metabolism: 15, 23
- Vitamin B6 metabolism: 15, 19
- Vitamin B12 metabolism: 15, 11
- Vitamin B2 metabolism: 15, 17
- Thiamine metabolism: 15, 22
- Histidine metabolism: 15, 17
- Inositol phosphate metabolism: 14, 13
- Purine catabolism: 14, 15
- Phenylalanine metabolism: 14, 30
- CoA synthesis: 13, 11
- Propanoate metabolism: 13, 24
- Glutathione metabolism: 13, 18
- Purine synthesis: 13, 14
- Glutamate metabolism: 12, 16
- Drug metabolism: 12, 3
- Alanine and aspartate metabolism: 12, 20
- Galactose metabolism: 12, 21
- Glyoxylate and dicarboxylate metabolism: 11, 22
- Sulfur metabolism: 11, 18
- N-glycan degradation: 11, 18
- Sphingolipid metabolism: 11, 13
- Tyrosine metabolism: 9, 26
- Plant polysaccharide degradation: 9, 12
- Urea cycle: 9, 21
- Heme synthesis: 9, 9
- Butanoate metabolism: 8, 10
- Beta-alanine metabolism: 8, 17
- Nucleotide sugar metabolism: 6, 12
- Ascorbate and aldarate metabolism: 5, 7
- Methane metabolism: 5, 6
- Cholesterol metabolism: 5, 10
- O-glycan degradation: 5, 7
- Selenoamino acid metabolism: 5, 8
- Unassigned: 5, 8
- Benzoate degradation: 4, 4
- Nucleotide salvage pathway: 4, 6
- Phenylpropanoid biosynthesis: 4, 2
- Others: 4, 5
- Squalene and cholesterol synthesis: 4, 6
- Geraniol degradation: 4, 10
- Vitamin A metabolism: 4, 11
- Zeatin biosynthesis: 3, 4
- Fluorobenzoate degradation: 3, 1
- Aminobenzoate degradation: 3, 5
- Tetrahydrobiopterin metabolism: 3, 2
- Bile acid metabolism: 3, 3
- Nitrogen metabolism: 3, 3
- Fatty acid biosynthesis: 3, 3
- Taurine and hypotaurine metabolism: 3, 6
- ROS detoxification: 3, 6
- Toluene degradation: 2, 4
- Steroid metabolism: 2, 4
- Atrazine degradation: 2, 2
- Cyanoamino acid metabolism: 2, 5
- Biosynthesis of siderophore group nonribosomal peptides: 2, 5
- Polyketide sugar unit biosynthesis: 2, 2
- Diterpenoid biosynthesis: 2, 2
- tRNA Charging: 2, 3
- Bile acid synthesis: 2, 9
- Histone phosphorylation: 2, 5
- Limonene and pinene degradation: 2, 3
- CoA catabolism: 2, 3
- Isoquinoline alkaloid biosynthesis: 2, 2
- Carbon fixation pathways in prokaryotes: 1, 5
- Glycine, serine and threonine metabolism: 1, 1
- Ether lipid metabolism: 1, 1
- Stilbene, coumarine and lignin synthesis: 1, 1
- C5-branched dibasic acid metabolism: 1, 2
- Nicotine degradation: 1, 1
- Heparan sulfate degradation: 1, 3
- Glycosphingolipid metabolism: 1, 4
- Arachidonic acid metabolism: 1, 2
- Naphthalene degradation: 1, 1
- D-Arginine and D-ornithine metabolism: 1, 2
- Oxidative phosphorylation: 1, 3
- Lipoate metabolism: 1, 2
- Phosphatidylinositol phosphate metabolism: 1, 1
- Carbon fixation in photosynthetic organisms: 1, 1